A KEGG organism pathway
Organism: Pseudomonas sp. MRSN12121 (Prokaryotes > Bacteria > other Gammaproteobacteria > Pseudomonas)
Genes are placed on KEGG's reference pathway by orthology. The organism may not use every step.

[Reaction sequence 1]
1. D-Glucose 1-phosphate => dTDP-glucose. dTTP + D-Glucose 1-phosphate <=> Diphosphate + dTDP-glucose (R02328, EC 2.7.7.24). Catalysed by glucose-1-phosphate thymidylyltransferase: TO66_01580.
2. dTDP-glucose => dTDP-4-oxo-6-deoxy-D-glucose. dTDP-glucose <=> dTDP-4-oxo-6-deoxy-D-glucose + H2O (R06513, EC 4.2.1.46). Catalysed by dTDP-glucose 4,6-dehydratase: TO66_01585.
3. dTDP-4-oxo-6-deoxy-D-glucose <=> dTDP-4-dehydro-beta-L-rhamnose (R06514, EC 5.1.3.13). Catalysed by dTDP-4-dehydrorhamnose 3,5-epimerase: TO66_01575, TO66_08030.
4. dTDP-4-dehydro-beta-L-rhamnose => dTDP-L-rhamnose. dTDP-L-rhamnose + NADP+ <=> dTDP-4-dehydro-beta-L-rhamnose + NADPH + H+ (R02777, EC 1.1.1.133). Catalysed by dTDP-4-dehydrorhamnose reductase: TO66_01570, TO66_27945.

[Further reactions]
  D-Glucose 1-phosphate <=> D-Glucose 6-phosphate (R08639, EC 5.4.2.2). Catalysed by phosphoglucomutase: TO66_16915; phosphomannomutase / phosphoglucomutase: TO66_30830.
  1D-myo-Inositol 3-phosphate => myo-Inositol. 1D-myo-Inositol 3-phosphate + H2O <=> myo-Inositol + Orthophosphate (R01187, EC 3.1.3.25). Catalysed by myo-inositol-1(or 4)-monophosphatase: TO66_25345.
  myo-Inositol => 2,4,6/3,5-Pentahydroxycyclohexanone. myo-Inositol + NAD+ <=> 2,4,6/3,5-Pentahydroxycyclohexanone + NADH + H+ (R01183, EC 1.1.1.18). Catalysed by myo-inositol 2-dehydrogenase / D-chiro-inositol 1-dehydrogenase: TO66_12615.
  D-Glucose => D-Glucose 6-phosphate. ATP + D-Glucose <=> ADP + D-Glucose 6-phosphate (R00299, EC 2.7.1.2). Catalysed by glucokinase: TO66_24090.

The pathway described above: Streptomycin biosynthesis - Pseudomonas sp. MRSN12121
KEGG pathway psem00521
Class: Metabolism > Biosynthesis of other secondary metabolites

[Modules complete in this genome]
  dTDP-L-Rha biosynthesis, Glc-1P => dTDP-L-Rha (M00793)
